Pathway: Phenylalanine, tyrosine and tryptophan biosynthesis - Streptococcus iniae YSFST01-82
KEGG pathway siz00400
Organism: Streptococcus iniae YSFST01-82 (Prokaryotes > Bacteria > Bacilli > Streptococcus)
Projected from a reference pathway through KEGG orthologs, so not all of it need apply to this organism.
Class: Metabolism > Amino acid metabolism

Shikimate pathway, phosphoenolpyruvate + erythrose-4P => chorismate (module M00022, partly present)
Step 1: Phosphoenolpyruvate + D-Erythrose 4-phosphate => 2-Dehydro-3-deoxy-D-arabino-heptonate 7-phosphate. Phosphoenolpyruvate + D-Erythrose 4-phosphate + H2O <=> 2-Dehydro-3-deoxy-D-arabino-heptonate 7-phosphate + Orthophosphate (R01826, EC 2.5.1.54). Catalysed by 3-deoxy-7-phosphoheptulonate synthase: SI82_07415.
Step 2: 2-Dehydro-3-deoxy-D-arabino-heptonate 7-phosphate => 3-Dehydroquinate. 2-Dehydro-3-deoxy-D-arabino-heptonate 7-phosphate <=> 3-Dehydroquinate + Orthophosphate (R03083, EC 4.2.3.4). Catalysed by 3-dehydroquinate synthase: SI82_07410.
Step 3: 3-Dehydroquinate <=> 3-Dehydroshikimate. 3-Dehydroquinate <=> 3-Dehydroshikimate + H2O (R03084, EC 4.2.1.10). Catalysed by 3-dehydroquinate dehydratase I: aroD (SI82_05760).
Step 4: 3-Dehydroshikimate <=> Shikimate. Reaction R02413. No gene is listed for this step.
Step 5: Shikimate => Shikimate 3-phosphate. ATP + Shikimate <=> ADP + Shikimate 3-phosphate (R02412, EC 2.7.1.71). Catalysed by shikimate kinase: SI82_03500.
Step 6: Shikimate 3-phosphate <=> 5-O-(1-Carboxyvinyl)-3-phosphoshikimate. Phosphoenolpyruvate + Shikimate 3-phosphate <=> Orthophosphate + 5-O-(1-Carboxyvinyl)-3-phosphoshikimate (R03460, EC 2.5.1.19). Catalysed by 3-phosphoshikimate 1-carboxyvinyltransferase: SI82_03495.
Step 7: 5-O-(1-Carboxyvinyl)-3-phosphoshikimate => Chorismate. 5-O-(1-Carboxyvinyl)-3-phosphoshikimate <=> Chorismate + Orthophosphate (R01714, EC 4.2.3.5). Catalysed by chorismate synthase: SI82_05755.

Further reactions
  Chorismate => Anthranilate. Chorismate + Ammonia <=> Anthranilate + Pyruvate + H2O (R00985, EC 4.1.3.27). Catalysed by anthranilate synthase component II: SI82_01585.
  Chorismate => Anthranilate. Chorismate + L-Glutamine <=> Anthranilate + Pyruvate + L-Glutamate (R00986, EC 4.1.3.27). Catalysed by anthranilate synthase component II: SI82_01585.
  Chorismate <=> Prephenate (R01715, EC 5.4.99.5). Catalysed by chorismate mutase: SI82_06175.
  Phenylpyruvate <=> L-Phenylalanine. L-Phenylalanine + 2-Oxoglutarate <=> Phenylpyruvate + L-Glutamate (R00694, EC 2.6.1.9). Catalysed by histidinol-phosphate aminotransferase: SI82_06195.
  3-(4-Hydroxyphenyl)pyruvate <=> L-Tyrosine. L-Tyrosine + 2-Oxoglutarate <=> 3-(4-Hydroxyphenyl)pyruvate + L-Glutamate (R00734, EC 2.6.1.9). Catalysed by histidinol-phosphate aminotransferase: SI82_06195.
